De Novo Triacylglycerol Biosynthesis TG(20:4(8Z,11Z,14Z,17Z)/22:6(4Z,7Z,10Z,13Z,16Z,19Z)/20:4(8Z,11Z,14Z,17Z)) (SMP0026007, PW026882)

Organism: Homo sapiens
Category: Metabolic

Description:
A triglyceride (TG, triacylglycerol, TAG, or triacylglyceride) is an ester derived from glycerol and three fatty acids. Triglycerides are the main constituents of body fat in humans and other animals, as well as vegetable fat. They are also present in the blood to enable the bidirectional transference of adipose fat and blood glucose from the liver, and are a major component of human skin oils. (Wikipedia) De novo biosynthesis of triglycerides is also known as the phosphatidic acid pathway, and it is mainly associated with the liver and adipose tissue. All membrane-localized enzymes are coloured dark green in the image. First, dihydroxyacetone phosphate (or glycerone phosphate) from glycolysis is used by the cytosolic enzyme glycerol-3-phosphate dehydrogenase [NAD(+)] to synthesize sn-glycerol 3-phosphate. Second, the mitochondrial outer membrane enzyme glycerol-3-phosphate acyltransferase esterifies an acyl-group to the sn-1 position of sn-glycerol 3-phosphate to form 1-acyl-sn-glycerol 3-phosphate (lysophosphatidic acid or LPA). The next three steps are localized to the endoplasmic reticulum membrane. The enzyme 1-acyl-sn-glycerol-3-phosphate acyltransferase converts LPA into phosphatidic acid (1,2-diacyl-sn-glycerol 3-phosphate) by esterifying an acyl-group to the sn-2 position of the glycerol backbone. Next, magnesium-dependent phosphatidate phosphatase catalyzes the conversion of phosphatidic acid into diacylglycerol. Last, the enzyme diacylglycerol O-acyltransferase synthesizes triacylglycerol from diacylglycerol and a fatty acyl-CoA.

Reactions and transport:
1. NADH + Dihydroxyacetone phosphate + Hydrogen Ion => NAD + Glycerol 3-phosphate; catalyst: Glycerol-3-phosphate dehydrogenase [NAD(+)], cytoplasmic (GPD1)
2. Eicosatetraenoyl-CoA + Glycerol 3-phosphate => Coenzyme A + LPA(20:4(8Z,11Z,14Z,17Z)/0:0); catalyst: Glycerol-3-phosphate acyltransferase 1, mitochondrial (GPAM)
3. Docosahexaenoyl-CoA + LPA(20:4(8Z,11Z,14Z,17Z)/0:0) => Coenzyme A + PA(20:4(8Z,11Z,14Z,17Z)/22:6(4Z,7Z,10Z,13Z,16Z,19Z)); catalyst: 1-acyl-sn-glycerol-3-phosphate acyltransferase alpha (AGPAT1)
4. Water + PA(20:4(8Z,11Z,14Z,17Z)/22:6(4Z,7Z,10Z,13Z,16Z,19Z)) => DG(20:4(8Z,11Z,14Z,17Z)/22:6(4Z,7Z,10Z,13Z,16Z,19Z)/0:0) + Phosphate; catalyst: Phosphatidate phosphatase LPIN1 (LPIN1)
5. DG(20:4(8Z,11Z,14Z,17Z)/22:6(4Z,7Z,10Z,13Z,16Z,19Z)/0:0) + Eicosatetraenoyl-CoA => Coenzyme A + TG(20:4(8Z,11Z,14Z,17Z)/22:6(4Z,7Z,10Z,13Z,16Z,19Z)/20:4(8Z,11Z,14Z,17Z)); catalyst: Diacylglycerol O-acyltransferase 1 (DGAT1)

Linked pathways:
Glycolysis via Dihydroxyacetone phosphate

Proteins:
Glycerol-3-phosphate acyltransferase 1, mitochondrial (GPAM, Q9HCL2); Glycerol-3-phosphate dehydrogenase [NAD(+)], cytoplasmic (GPD1, P21695); 1-acyl-sn-glycerol-3-phosphate acyltransferase alpha (AGPAT1, Q99943); Diacylglycerol O-acyltransferase 1 (DGAT1, O75907); Phosphatidate phosphatase LPIN1 (LPIN1, Q14693)

Metabolites:
Coenzyme A; DG(20:4(8Z,11Z,14Z,17Z)/22:6(4Z,7Z,10Z,13Z,16Z,19Z)/0:0); Dihydroxyacetone phosphate; Docosahexaenoyl-CoA; Eicosatetraenoyl-CoA; Glycerol 3-phosphate; Hydrogen Ion; LPA(20:4(8Z,11Z,14Z,17Z)/0:0); NAD; NADH; PA(20:4(8Z,11Z,14Z,17Z)/22:6(4Z,7Z,10Z,13Z,16Z,19Z)); Phosphate; TG(20:4(8Z,11Z,14Z,17Z)/22:6(4Z,7Z,10Z,13Z,16Z,19Z)/20:4(8Z,11Z,14Z,17Z)); Water

References:
PMID 18238778, PMID 21873652, PMID 16214399, PMID 8944226, PMID 24549054, PMID 7772607, PMID 14702039, PMID 17974005